Phenylalanine, tyrosine and tryptophan biosynthesis in Nitrosospira lacus
Subsystem of KBase model GCF_000355765.4, a genome-scale metabolic model of Nitrosospira lacus. It holds 19 reactions and 17 genes.
The model file names no subsystems; reactions are grouped by the subsystem or pathway that their identifiers have in BiGG, VMH, KEGG or MetaCyc, so a group may be only a fragment of its pathway.

1. ATP:shikimate 3-phosphotransferase, EC 2.7.1.71
   ATP + Shikimate <=> ADP + H+ + 3-phosphoshikimate  (cytosol)
   Genes: EBAPG3_RS05405

2. Phosphoenolpyruvate:3-phosphoshikimate 5-O-(1-carboxyvinyl)-transferase, EC 2.5.1.19
   Phosphoenolpyruvate + 3-phosphoshikimate => Phosphate + 5-O--1-Carboxyvinyl-3-phosphoshikimate  (cytosol)

3. 5-O-(1-Carboxyvinyl)-3-phosphoshikimate phosphate-lyase (chorismate-forming), EC 4.2.3.5
   5-O--1-Carboxyvinyl-3-phosphoshikimate => Phosphate + Chorismate  (cytosol)
   Genes: EBAPG3_RS06960

4. Chorismate pyruvate-lyase (amino-accepting), EC 4.1.3.27
   L-Glutamine + Chorismate => Pyruvate + L-Glutamate + H+ + Anthranilate  (cytosol)
   Genes: EBAPG3_RS03560 and EBAPG3_RS00215

5. N-(5-Phospho-D-ribosyl)anthranilate:pyrophosphate phosphoribosyl-transferase, EC 2.4.2.18
   Anthranilate + PRPP => PPi + H+ + N-5-phosphoribosyl-anthranilate  (cytosol)
   Genes: EBAPG3_RS03565

6. N-(5-Phospho-beta-D-ribosyl)anthranilate ketol-isomerase, EC 5.3.1.24
   N-5-phosphoribosyl-anthranilate <=> 1-(2-carboxyphenylamino)-1-deoxyribulose 5-phosphate  (cytosol)
   Genes: EBAPG3_RS07185

7. 1-(2-Carboxyphenylamino)-1-deoxy-D-ribulose-5-phosphate carboxy-lyase(cyclizing), EC 4.1.1.48
   H+ + 1-(2-carboxyphenylamino)-1-deoxyribulose 5-phosphate => H2O + CO2 + Indoleglycerol phosphate  (cytosol)
   Genes: EBAPG3_RS03570

8. (1S,2R)-1-C-(indol-3-yl)glycerol 3-phosphate D-glyceraldehyde-3-phosphate-lyase, EC 4.1.2.8, 4.2.1.20
   Indoleglycerol phosphate <=> Glyceraldehyde3-phosphate + indol  (cytosol)
   Genes: EBAPG3_RS07195 and EBAPG3_RS07190

9. L-serine hydro-lyase (adding indole; L-tryptophan-forming), EC 4.2.1.122, 4.2.1.20
   L-Serine + indol => H2O + L-Tryptophan  (cytosol)
   Genes: EBAPG3_RS07195 and EBAPG3_RS07190

10. chorismate pyruvate-lyase (amino-accepting; anthranilate-forming), EC 4.1.3.27
   NH3 + Chorismate => H2O + Pyruvate + H+ + Anthranilate  (cytosol)
   Genes: EBAPG3_RS03560 and EBAPG3_RS00215

11. Chorismate pyruvatemutase, EC 5.4.99.5
   Chorismate => Prephenate  (cytosol)

12. Prephenate:NAD+ oxidoreductase(decarboxylating), EC 1.3.1.12
   NAD + Prephenate => NADH + CO2 + p-hydroxyphenylpyruvate  (cytosol)
   Genes: EBAPG3_RS13945

13. Prephenate:NADP+ oxidoreductase(decarboxylating), EC 1.3.1.13
   NADP + Prephenate => NADPH + CO2 + p-hydroxyphenylpyruvate  (cytosol)
   Genes: EBAPG3_RS13945

14. prephenate hydro-lyase (decarboxylating; phenylpyruvate-forming), EC 4.2.1.51, 4.2.1.91
   H+ + Prephenate => H2O + CO2 + Phenylpyruvate  (cytosol)
   Genes: EBAPG3_RS13930

15. L-arogenate:2-oxoglutarate aminotransferase, EC 2.6.1.57, 2.6.1.78
   Oxaloacetate + Pretyrosine <=> L-Aspartate + Prephenate  (cytosol)
   Genes: EBAPG3_RS13935

16. Shikimate:NADP+ 3-oxidoreductase, EC 1.1.1.25, 1.1.1.282
   NADP + Shikimate <=> NADPH + H+ + 3-Dehydroshikimate  (cytosol)
   Genes: EBAPG3_RS04860

17. Phosphoenolpyruvate:D-erythrose-4-phosphate C-(1-carboxyvinyl)transferase (phosphate hydrolysing, 2-carboxy-2-oxoethyl-forming), EC 2.5.1.54, 4.1.2.15
   H2O + Phosphoenolpyruvate + D-Erythrose4-phosphate => Phosphate + DAHP  (cytosol)
   Genes: EBAPG3_RS02340 and EBAPG3_RS13940

18. 2-Dehydro-3-deoxy-D-arabino-heptonate 7-phosphate phosphate-lyase (cyclyzing), EC 4.2.3.4
   DAHP => Phosphate + 5-Dehydroquinate  (cytosol)
   Genes: EBAPG3_RS05695

19. 3-Dehydroquinate hydro-lyase, EC 4.2.1.10
   5-Dehydroquinate => H2O + 3-Dehydroshikimate  (cytosol)
   Genes: EBAPG3_RS02690